One subsystem of KBase model GCF_000143845.1, a genome-scale metabolic model of Olsenella uli DSM 7084: 13 reactions and 11 genes.
The model file names no subsystems; reactions are grouped by the subsystem or pathway that their identifiers have in BiGG, VMH, KEGG or MetaCyc, so a group may be only a fragment of its pathway.

reaction | equation | compartment | EC | gene rule | PMID
ATP:L-aspartate 4-phosphotransferase | ATP + L-Aspartate ⇌ ADP + 4-Phospho-L-aspartate | cytosol | 2.7.2.4 | OLSU_RS03780 | -
L-Aspartate-4-semialdehyde:NADP+ oxidoreductase (phosphorylating) | NADPH + H+ + 4-Phospho-L-aspartate → NADP + Phosphate + L-Aspartate4-semialdehyde | cytosol | 1.2.1.11 | OLSU_RS03785 | -
L-Homoserine:NAD+ oxidoreductase | NAD + L-Homoserine ⇌ NADH + H+ + L-Aspartate4-semialdehyde | cytosol | 1.1.1.3 | OLSU_RS03775 | -
L-Homoserine:NADP+ oxidoreductase | NADP + L-Homoserine ⇌ NADPH + H+ + L-Aspartate4-semialdehyde | cytosol | 1.1.1.3 | OLSU_RS03775 | -
ATP:(R)-glycerate 3-phosphotransferase | ATP + Glycerate ⇌ ADP + H+ + 3-Phosphoglycerate | cytosol | 2.7.1.31 | OLSU_RS06825 | -
3-Phospho-D-glycerate:NAD+ 2-oxidoreductase | NAD + 3-Phosphoglycerate ⇌ NADH + H+ + 3-Phosphonooxypyruvate | cytosol | 1.1.1.95 | OLSU_RS03540 | -
ATP:L-homoserine O-phosphotransferase | ATP + L-Homoserine ⇌ ADP + H+ + O-Phospho-L-homoserine | cytosol | 2.7.1.39 | thrB | -
O-phospho-L-homoserine phosphate-lyase (adding water;L-threonine-forming) | H2O + O-Phospho-L-homoserine → Phosphate + L-Threonine | cytosol | 4.2.3.1, 4.2.99.2 | thrC | -
L-threonine ammonia-lyase (2-oxobutanoate-forming) | L-Threonine → NH3 + 2-Oxobutyrate | cytosol | 4.3.1.19 | OLSU_RS00385 | -
L-threonine acetaldehyde-lyase (glycine-forming) | L-Threonine → Glycine + Acetaldehyde | cytosol | 4.1.2.5 | - | -
O-phospho-L-serine phosphohydrolase | H2O + phosphoserine → Phosphate + L-Serine | cytosol | 3.1.3.3 | OLSU_RS08585 | -
L-serine ammonia-lyase | L-Serine ⇌ NH3 + Pyruvate | cytosol | 4.2.1.13, 4.3.1.17, 4.3.1.19 | sdaAA | -
L-serine hydro-lyase [adding 1-C-(indol-3-yl)glycerol 3-phosphate; L-tryptophan and glyceraldehyde-3-phosphate-forming] | L-Serine + Indoleglycerol phosphate → H2O + L-Tryptophan + Glyceraldehyde3-phosphate | cytosol | 4.2.1.20 | OLSU_RS06220 | -

Genes: sdaAA, OLSU_RS03780, OLSU_RS06825, OLSU_RS03775, OLSU_RS03785, OLSU_RS00385, thrB, OLSU_RS08585, thrC, OLSU_RS03540, OLSU_RS06220

Subsystem: Glycine, serine and threonine metabolism